Nucleotide interconversion in Bacillus cereus HuA2 1
Subsystem of AGORA2 Bacillus cereus HuA2 1, a genome-scale metabolic model of Bacillus cereus HuA2 1, version 2.01. It holds 78 reactions and 83 genes.

1. 2,3-Cyclic UMP 3-nucleotidohydrolase, EC 3.1.4.16
   2,3-cyclic UMP(1-) + H2O → 3-UMP(2-) + H+  (cytosol)
   Genes: WP_002137780.1 or WP_002138237.1 or IG3_RS15750 or WP_002136510.1 or IG3_RS10395 or IG3_RS18385

2. 2,3-Cyclic CMP 3-nucleotidohydrolase, EC 3.1.4.16
   2,3-Cyclic CMP + H2O → 3-cmp + H+  (cytosol)
   Genes: IG3_RS15750 or WP_002137780.1 or WP_002138237.1 or WP_002136510.1 or IG3_RS10395 or IG3_RS18385

3. 2,3-Cyclic AMP 3-nucleotidohydrolase, EC 3.1.4.16
   2,3-Cyclic AMP + H2O → 3-AMP(2-) + H+  (cytosol)
   Genes: IG3_RS18385 or IG3_RS10395 or WP_002136510.1 or IG3_RS15750 or WP_002138237.1 or WP_002137780.1

4. 2,3-Cyclic GMP 3-nucleotidohydrolase, EC 3.1.4.16
   2,3-Cyclic GMP + H2O → 3-GMP + H+  (cytosol)
   Genes: WP_002137780.1 or WP_002138237.1 or IG3_RS15750 or WP_002136510.1 or IG3_RS10395 or IG3_RS18385

5. Adenylate Kinase, EC 2.7.4.3
   AMP + ATP ⇌ 2 ADP  (cytosol)
   Genes: 1053201.3.6226_17.peg

6. adenylate kinase (Inorganic triphosphate), EC 2.7.4.3
   AMP + triphosphate(5-) ⇌ ADP + Diphosphate  (cytosol)
   Genes: WP_002063428.1 or IG3_RS30175

7. Adentylate Kinase (GTP), EC 2.7.4.10, 2.7.4.4
   AMP + GTP ⇌ ADP + GDP  (cytosol)
   Genes: 1053201.3.6226_17.peg

8. Adenylate Cyclase, EC 4.6.1.1
   ATP → 3,5-cyclic AMP(1-) + Diphosphate  (cytosol)
   Genes: (IG3_RS03190 or IG3_RS27735) or (IG3_RS03190 or IG3_RS27735)

9. ADPribose Diphosphatase, EC 3.6.1.13
   ADPribose + H2O → AMP + 2 H+ + alpha-D-Ribose 5-phosphate  (cytosol)
   Genes: WP_002135848.1 or IG3_RS18240 or WP_002014941.1

10. 3, 5-Bisphosphate Nucleotidase, EC 3.1.3.7, 3.1.3.97
   H2O + adenosine 3,5-bismonophosphate(4-) → AMP + phosphate  (cytosol)

11. ATPcytidine 5-Phosphotransferase, EC 2.7.1.213, 2.7.1.48
   ATP + Cytidine → ADP + CMP + H+  (cytosol)
   Genes: IG3_RS19695 or (IG3_RS02225 or WP_002137000.1 or IG3_RS12735 or WP_002137059.1 or WP_002138431.1 or IG3_RS12490)

12. cytidine kinase (GTP), EC 2.7.1.213, 2.7.1.48
   Cytidine + GTP → CMP + GDP + H+  (cytosol)
   Genes: IG3_RS19695 or (IG3_RS12735 or IG3_RS02225 or WP_002137000.1 or IG3_RS12490 or WP_002137059.1 or WP_002138431.1)

13. Cytidylate Kinase (CMP), EC 2.7.4.14, 2.7.4.25
   ATP + CMP ⇌ ADP + CDP  (cytosol)
   Genes: WP_002011798.1 or IG3_RS04645

14. adenylate kinase (CTP)
   AMP + CTP ⇌ ADP + CDP  (cytosol)
   Genes: 1053201.3.6226_17.peg

15. Nucleoside-Diphosphate Kinase (ATP:CDP), EC 2.7.4.6
   ATP + CDP ⇌ ADP + CTP  (cytosol)
   Genes: IG3_RS04740 or WP_000415879.1

16. ribonucleoside-triphosphate reductase (CTP), EC 1.17.4.2
   CTP + Reduced thioredoxin → dCTP + H2O + Oxidized thioredoxin  (cytosol)
   Genes: (IG3_RS15300 or IG3_RS30570) or (WP_002033560.1 or WP_002139978.1)

17. adenylate kinase (dCTP)
   AMP + dCTP ⇌ ADP + dCDP  (cytosol)
   Genes: 1053201.3.6226_17.peg

18. Cytidylate Kinase (dCMP), EC 2.7.4.13, 2.7.4.14, 2.7.4.25
   ATP + dCMP ⇌ ADP + dCDP  (cytosol)
   Genes: WP_002011798.1 or IG3_RS04645

19. Nucleoside-Diphosphate Kinase (ATP:dCDP), EC 2.7.4.6
   ATP + dCDP ⇌ ADP + dCTP  (cytosol)
   Genes: IG3_RS04740 or WP_000415879.1

20. Ribonucleoside-Diphosphate Reductase (CDP), EC 1.17.4.1
   CDP + Reduced thioredoxin → dCDP + H2O + Oxidized thioredoxin  (cytosol)
   Genes: unknown gene and IG3_RS03910 and IG3_RS03925

21. Deoxyuridine Kinase (ATP:Deoxyuridine), EC 2.7.1.145, 2.7.1.21
   ATP + Deoxyuridine → ADP + dUMP + H+  (cytosol)
   Genes: (IG3_RS23475 or WP_002016305.1) or WP_002135189.1

22. Thymidylate Synthase, EC 2.1.1.45
   dUMP + 5,10-Methylenetetrahydrofolate → 7,8-Dihydrofolate + dTMP  (cytosol)
   Genes: 1053201.3.1734_20.peg

23. DTMP Kinase, EC 2.7.4.12, 2.7.4.13, 2.7.4.9
   ATP + dTMP → ADP + dTDP  (cytosol)
   Genes: WP_002009634.1 or IG3_RS22515

24. adenylate kinase (dTTP)
   AMP + dTTP ⇌ ADP + dTDP  (cytosol)
   Genes: 1053201.3.6226_17.peg

25. Nucleoside-Diphosphate Kinase (ATP:dTDP), EC 2.7.4.6
   ATP + dTDP ⇌ ADP + dTTP  (cytosol)
   Genes: IG3_RS04740 or WP_000415879.1

26. ATP:dUMP Phosphotransferase, EC 3.2.1.18
   ATP + dUMP ⇌ ADP + dUDP  (cytosol)
   Genes: WP_002014492.1 or IG3_RS16825

27. adenylate kinase (dUTP)
   AMP + dUTP ⇌ ADP + dUDP  (cytosol)
   Genes: 1053201.3.6226_17.peg

28. Nucleoside-Diphosphate Kinase (ATP:dUDP), EC 2.7.4.6
   ATP + dUDP ⇌ ADP + dUTP  (cytosol)
   Genes: IG3_RS04740 or WP_000415879.1

29. Deoxyuridine Phosphorylase, EC 2.4.2.1, 2.4.2.2, 2.4.2.3, 2.4.2.4
   Deoxyuridine + phosphate ⇌ 2-Deoxy-D-ribose 1-phosphate + uracil  (cytosol)
   Genes: (IG3_RS18200 or IG3_RS04480 or IG3_RS25360) or (WP_002086256.1 or WP_002067030.1 or IG3_RS18195 or IG3_RS06425) or (WP_000110707.1 or WP_001078443.1)

30. Inosine hydrolase, EC 3.2.2.8
   H2O + Inosine → Hypoxanthine + D-ribose  (cytosol)
   Genes: (IG3_RS27185 or IG3_RS24480 or WP_002139170.1 or IG3_RS11840 or IG3_RS15145 or WP_002136829.1 or IG3_RS09170 or IG3_RS10680) or WP_002015480.1

31. Hypoxanthine:Oxygen Oxidoreductase, EC 1.17.3.2
   H2O + Hypoxanthine + O2 → Hydrogen peroxide + Xanthine  (cytosol)
   Genes: WP_002139978.1 or WP_002033560.1

32. Purine-Nucleoside Phosphorylase (Xanthosine), EC 2.4.2.-, 2.4.2.1
   phosphate + xanthosine ⇌ alpha-D-Ribose 1-phosphate + Xanthine  (cytosol)
   Genes: (IG3_RS18200 or IG3_RS04480 or IG3_RS25360) or (WP_000110707.1 or WP_001078443.1)

33. Purine-Nucleoside Phosphorylase (Adenosine), EC 2.4.2.1
   Adenosine + phosphate ⇌ Adenine + alpha-D-Ribose 1-phosphate  (cytosol)
   Genes: (IG3_RS18200 or IG3_RS04480 or IG3_RS25360) or (WP_001078443.1 or WP_000110707.1)

34. adenine deaminase, EC 3.5.4.2
   Adenine + H2O + H+ → Hypoxanthine + Ammonium  (cytosol)
   Genes: WP_002137024.1 or IG3_RS12575

35. Nucleoside-Diphosphate Kinase (ATP:GDP), EC 2.7.4.6
   ATP + GDP ⇌ ADP + GTP  (cytosol)
   Genes: IG3_RS04740 or WP_000415879.1

36. Nucleoside-Diphosphate Kinase (ATP:DIDP), EC 2.7.4.6
   ATP + dIDP ⇌ ADP + dITP(4-)  (cytosol)
   Genes: WP_000415879.1

37. Nucleoside-Diphosphate Kinase (ATP:UDP), EC 2.7.4.6
   ATP + UDP ⇌ ADP + UTP  (cytosol)
   Genes: 1053201.3.956_16.peg

38. CTP Synthase (NH3), EC 6.3.4.2
   ATP + Ammonium + UTP → ADP + CTP + 2 H+ + phosphate  (cytosol)
   Genes: (IG3_RS23430 or WP_002136268.1) or (WP_002138619.1 or IG3_RS20870)

39. UTPcytidine 5-phosphotransferase, EC 2.7.1.48
   Cytidine + UTP → CMP + H+ + UDP  (cytosol)
   Genes: IG3_RS19695 or (WP_002138431.1 or WP_002137059.1 or IG3_RS12490 or IG3_RS02225 or WP_002137000.1 or IG3_RS12735)

40. ribonucleoside-triphosphate reductase (UTP), EC 1.17.4.2
   Reduced thioredoxin + UTP → dUTP + H2O + Oxidized thioredoxin  (cytosol)
   Genes: (IG3_RS30570 or IG3_RS15300) or (WP_002139978.1 or WP_002033560.1)

41. Uridine triphosphate:AMP phosphotransferase, EC 2.7.4.10
   AMP + UTP ⇌ ADP + UDP  (cytosol)
   Genes: 1053201.3.6226_17.peg

42. ATP:nucleoside-phosphate phosphotransferase
   ATP + Nucleoside phosphate ⇌ ADP + Nucleoside diphosphate  (cytosol)
   Genes: WP_002014492.1 or IG3_RS16825

43. NTP phosphohydrolase
   H2O + Nucleoside triphosphate ⇌ H+ + Nucleoside diphosphate + phosphate  (cytosol)
   Genes: WP_002088834.1

44. 5-Nucleotidase (AMP), EC 3.1.3.5
   AMP + H2O → Adenosine + phosphate  (cytosol)
   Genes: IG3_RS18270 or IG3_RS02215

45. Adenosine Kinase, EC 2.7.1.20, 2.7.1.74
   Adenosine + ATP → ADP + AMP + H+  (cytosol)
   Genes: WP_002139634.1 or WP_002138584.1 or IG3_RS20635

46. guanosine-3,5-bis(diphosphate) 3-diphosphatase, EC 3.1.7.2
   H2O + Guanosine 3,5-bis(diphosphate) → GDP + Diphosphate  (cytosol)
   Genes: IG3_RS26505

47. Ribonucleoside-Diphosphate Reductase (ADP), EC 1.17.4.1
   ADP + Reduced thioredoxin → dADP + H2O + Oxidized thioredoxin  (cytosol)
   Genes: IG3_RS03925 and IG3_RS03910 and unknown gene

48. adenylate kinase (dATP)
   AMP + dATP ⇌ ADP + dADP  (cytosol)
   Genes: 1053201.3.6226_17.peg

49. guanylate kinase (GMPdATP), EC 2.7.4.8
   dATP + GMP ⇌ dADP + GDP  (cytosol)
   Genes: IG3_RS16825 or WP_002014492.1

50. Nucleoside-Diphosphate Kinase (ATP:dADP), EC 2.7.4.6
   ATP + dADP ⇌ ADP + dATP  (cytosol)
   Genes: IG3_RS04740 or WP_000415879.1

51. ATP:AMP Phosphotransferase Ec:2.7.4.11
   ATP + dAMP(2-) ⇌ ADP + dADP  (cytosol)
   Genes: WP_002063428.1 or IG3_RS30175

52. Ribonucleoside-Diphosphate Reductase (GDP), EC 1.17.4.1
   GDP + Reduced thioredoxin → dGDP + H2O + Oxidized thioredoxin  (cytosol)
   Genes: IG3_RS03910 and unknown gene and IG3_RS03925

53. adenylate kinase (dGTP)
   AMP + dGTP ⇌ ADP + dGDP  (cytosol)
   Genes: 1053201.3.6226_17.peg

54. Deoxyguanylate Kinase (dGMP:ATP), EC 2.7.4.12, 2.7.4.13, 2.7.4.8
   ATP + dGMP ⇌ ADP + dGDP  (cytosol)
   Genes: (WP_002014492.1 or IG3_RS16825) or (IG3_RS16825 or WP_002014492.1)

55. Nucleoside-Diphosphate Kinase (ATP:dGDP), EC 2.7.4.6
   ATP + dGDP ⇌ ADP + dGTP  (cytosol)
   Genes: IG3_RS04740 or WP_000415879.1

56. Ribonucleoside-Diphosphate Reductase (UDP), EC 1.17.4.1
   Reduced thioredoxin + UDP → dUDP + H2O + Oxidized thioredoxin  (cytosol)
   Genes: IG3_RS03925 and IG3_RS03910 and unknown gene

57. ribonucleoside-triphosphate reductase (ATP), EC 1.17.4.2
   ATP + Reduced thioredoxin → dATP + H2O + Oxidized thioredoxin  (cytosol)
   Genes: (IG3_RS15300 or IG3_RS30570) or (WP_002139978.1 or WP_002033560.1)

58. ribonucleoside-triphosphate reductase (GTP), EC 1.17.4.2
   GTP + Reduced thioredoxin → dGTP + H2O + Oxidized thioredoxin  (cytosol)
   Genes: (IG3_RS15300 or IG3_RS30570) or (WP_002139978.1 or WP_002033560.1)

59. Sulfate Adenylyltransferase, EC 2.7.7.4
   ATP + H+ + sulfate → 5-adenylyl sulfate(2-) + Diphosphate  (cytosol)
   Genes: 1053201.3.192_4.peg or 1053201.3.194_11.peg

60. Adenylyl-Sulfate Kinase, EC 2.7.1.25
   5-adenylyl sulfate(2-) + ATP → ADP + H+ + Phosphoadenosine phosphosulfate  (cytosol)
   Genes: 1053201.3.860.peg

61. Thymidine Kinase (ATP:Thymidine), EC 2.7.1.145, 2.7.1.21
   ATP + Thymidine → ADP + dTMP + H+  (cytosol)
   Genes: (WP_002016305.1 or IG3_RS23475) or WP_002135189.1

62. UMP Kinase, EC 2.7.4.14, 2.7.4.22, 2.7.4.4
   ATP + UMP ⇌ ADP + UDP  (cytosol)
   Genes: (WP_002063428.1 or IG3_RS30175) or (WP_002014492.1 or IG3_RS16825)

63. Adenylosuccinate Synthase, EC 6.3.4.4
   L-aspartate + GTP + IMP → N6-(1,2-Dicarboxyethyl)-AMP + GDP + 2 H+ + phosphate  (cytosol)
   Genes: 1053201.3.4674.peg

64. ITPcytidine 5-phosphotransferase, EC 2.7.4.14
   Cytidine + ITP(3-) → CMP + H+ + IDP(3-)  (cytosol)
   Genes: IG3_RS04645 or WP_002011798.1

65. Nucleoside-Diphosphate Kinase (ATP:IDP), EC 2.7.4.6
   ATP + IDP(3-) ⇌ ADP + ITP(3-)  (cytosol)
   Genes: IG3_RS04740 or WP_000415879.1

66. Deoxyadenosine Kinase, EC 2.7.1.145, 2.7.1.74, 2.7.1.76
   ATP + 2-deoxyadenosine → ADP + dAMP(2-) + H+  (cytosol)
   Genes: (WP_002009621.1 or IG3_RS22575 or IG3_RS22580) and (IG3_RS22575 or IG3_RS22580)

67. 5-Nucleotidase (dAMP), EC 3.1.3.5, 3.1.3.89
   dAMP(2-) + H2O → 2-deoxyadenosine + phosphate  (cytosol)
   Genes: IG3_RS18270 or IG3_RS02215

68. Guanylate Kinase (GMP:ATP), EC 2.7.4.8
   ATP + GMP ⇌ ADP + GDP  (cytosol)
   Genes: (IG3_RS16825 or WP_002014492.1) or (WP_002014492.1 or IG3_RS16825)

69. GMP Reductase, EC 1.7.1.7
   GMP + 2 H+ + NADPH → IMP + NADP+ + Ammonium  (cytosol)
   Genes: 1053201.3.4685.peg

70. IMP Dehydrogenase, EC 1.1.1.205
   H2O + IMP + NAD+ → H+ + NADH + Xanthosine 5-phosphate  (cytosol)
   Genes: 1053201.3.5654_19.peg

71. GMP Synthase, EC 6.3.5.2
   ATP + L-glutamine + H2O + Xanthosine 5-phosphate → AMP + L-glutamate + GMP + 2 H+ + Diphosphate  (cytosol)
   Genes: 1053201.3.4644_17.peg

72. 5-Nucleotidase (GMP), EC 3.1.3.5
   GMP + H2O → Guanosine + phosphate  (cytosol)
   Genes: IG3_RS18270 or IG3_RS02215

73. Guanosine ribohydrolase, EC 3.2.2.1
   Guanosine + H2O → Guanine + D-ribose  (cytosol)
   Genes: IG3_RS27185 or WP_002139170.1 or IG3_RS24480 or IG3_RS15145 or IG3_RS11840 or WP_002136829.1 or IG3_RS09170 or IG3_RS10680

74. Guanosine Aminohydrolase, EC 3.5.4.15
   Guanosine + H2O + H+ ⇌ Ammonium + xanthosine  (cytosol)
   Genes: WP_002135179.1 or IG3_RS04235

75. Xanthosine hydrolase, EC 3.2.2.8
   H2O + xanthosine → D-ribose + Xanthine  (cytosol)
   Genes: IG3_RS24480 or WP_002139170.1 or IG3_RS27185 or IG3_RS15145 or IG3_RS11840 or WP_002136829.1 or IG3_RS09170 or IG3_RS10680

76. 5-Nucleotidase (XMP), EC 3.1.3.5
   H2O + Xanthosine 5-phosphate → phosphate + xanthosine  (cytosol)
   Genes: IG3_RS02215 or IG3_RS18270

77. 5-Nucleotidase (dGMP), EC 3.1.3.5, 3.1.3.89
   dGMP + H2O → Deoxyguanosine + phosphate  (cytosol)
   Genes: IG3_RS02215 or IG3_RS18270

78. ATP:Deoxyguanosine 5-Phosphotransferase, EC 2.7.1.113
   ATP + Deoxyguanosine → ADP + dGMP + H+  (cytosol)
   Genes: ((IG3_RS22580 or IG3_RS22575) and (IG3_RS22580 or IG3_RS22575 or WP_002009621.1)) or (IG3_RS22580 or WP_002009621.1 or IG3_RS22575)